One subsystem of Gut microbiome atlas model msp_1155, a genome-scale metabolic model of Bifidobacterium angulatum (metagenomic species pangenome msp_1155): 8 reactions.
The model file names no subsystems; reactions are grouped by the subsystem or pathway that their identifiers have in BiGG, VMH, KEGG or MetaCyc, so a group may be only a fragment of its pathway.

- H2O + Taurocholate <=> Taurine + Cholate in the cytosol. Taurocholate amidohydrolase (EC 3.5.1.24), no gene assigned.
- H2O + Taurochenodeoxycholate <=> Taurine + Chenodiol in the cytosol. chenodeoxycholoyltaurine amidohydrolase (EC 3.5.1.24, 3.5.1.74), no gene assigned.
- H2O + Glycochenodeoxycholate <=> Glycine + Chenodiol in the cytosol. Glycochenodeoxycholate amidohydrolase (EC 3.5.1.24), no gene assigned.
- H2O + Glycocholate <=> Glycine + Cholate in the cytosol. Glycocholate amidohydrolase (EC 3.5.1.24), no gene assigned.
- NADH + H+ + 7alpha-Hydroxy-5beta-cholestan-3-one => NAD + 5beta-Cholestane-3alpha,7alpha-diol in the cytosol. 3alpha,7alpha-Dihydroxy-5beta-cholestane:NAD+ oxidoreductase (EC 1.1.1.50, 1.1.1.53), no gene assigned.
- NADPH + H+ + 7alpha-Hydroxy-5beta-cholestan-3-one => NADP + 5beta-Cholestane-3alpha,7alpha-diol in the cytosol. 3alpha,7alpha-Dihydroxy-5beta-cholestane:NADP+ oxidoreductase (EC 1.1.1.50, 1.1.1.53), no gene assigned.
- NADH + H+ + 7alpha,12alpha-Dihydroxy-5beta-cholestan-3-one => NAD + 3alpha,7alpha,12alpha-Trihydroxycoprostane in the cytosol. 3alpha,7alpha,12alpha-Trihydroxy-5beta-cholestane:NAD+ (EC 1.1.1.50, 1.1.1.53), no gene assigned.
- NADPH + H+ + 7alpha,12alpha-Dihydroxy-5beta-cholestan-3-one => NADP + 3alpha,7alpha,12alpha-Trihydroxycoprostane in the cytosol. 3alpha,7alpha,12alpha-Trihydroxy-5beta-cholestane:NADP+ (EC 1.1.1.50, 1.1.1.53), no gene assigned.

Subsystem: Primary bile acid biosynthesis